One subsystem of Methylocystis_parvus (xinlia/BuildGEM), a genome-scale metabolic model of Methylocystis parvus: 15 reactions and 12 genes.
The model file names no subsystems; reactions are grouped by the subsystem or pathway that their identifiers have in BiGG, VMH, KEGG or MetaCyc, so a group may be only a fragment of its pathway.

1. 5-Amino-2-oxopentanoate:2-oxoglutarate aminotransferase, EC 2.6.1.9
   2-Oxoglutarate + L-histidinol-phosphate ⇌ L-Glutamate + imidazole acetol-phosphate  (cytosol_0)

2. N-Formyl-L-glutamate amidohydrolase, EC 3.5.1.68
   H2O + N-Formyl-L-glutamate ⇌ L-Glutamate + Formate  (cytosol_0)
   Genes: 6666666.378008.peg.745

3. N-Formimino-L-glutamate formiminohydrolase, EC 3.5.3.8
   L-Glutamate + Formamide → H2O + N-Formimino-L-glutamate  (cytosol_0)

4. 5-Formiminotetrahydrofolate:L-glutamate N-formiminotransferase, EC 2.1.2.5
   L-Glutamate + 5-Formiminotetrahydrofolate ⇌ Tetrahydrofolate + N-Formimino-L-glutamate  (cytosol_0)

5. 1 5 phospho D ribosyl ATP diphosphate phospho alpha D ribosyl transferase, EC 2.4.2.17
   ATP + PRPP → PPi + H+ + Phosphoribosyl-ATP  (cytosol_0)
   Genes: 6666666.378008.peg.2724

6. Phosphoribosyl-ATP pyrophosphohydrolase, EC 3.6.1.31
   H2O + Phosphoribosyl-ATP → PPi + 2 H+ + Phosphoribosyl-AMP  (cytosol_0)
   Genes: 6666666.378008.peg.2012 or 6666666.378008.peg.2656

7. 1-(5-phospho-D-ribosyl)-AMP 1,6-hydrolase, EC 3.5.4.19
   H2O + Phosphoribosyl-AMP ⇌ phosphoribosylformiminoaicar-phosphate  (cytosol_0)

8. N 5 Phospho D ribosylformimino 5 amino 1 5 phospho D ribosyl 4 imidazolecarboxamide ketol isomerase, EC 5.3.1.16
   H+ + phosphoribosylformiminoaicar-phosphate ⇌ phosphoribulosylformimino-AICAR-phosphate  (cytosol_0)
   Genes: 6666666.378008.peg.3182

9. Imidazole-glycerol-3-phosphate synthase, EC 2.4.2.-, 4.1.3.-, 4.3.2.10
   L-Glutamine + phosphoribulosylformimino-AICAR-phosphate → L-Glutamate + 2 H+ + D-erythro-imidazol-glycerol-phosphate + AICAR  (cytosol_0)
   Genes: 6666666.378008.peg.3181

10. D-erythro-1-(Imidazol-4-yl)glycerol 3-phosphate hydro-lyase, EC 4.2.1.19
   D-erythro-imidazol-glycerol-phosphate → H2O + imidazole acetol-phosphate  (cytosol_0)
   Genes: 6666666.378008.peg.3179

11. L-Histidinol-phosphate phosphohydrolase, EC 3.1.3.15
   H2O + L-histidinol-phosphate → Phosphate + L-Histidinol  (cytosol_0)
   Genes: 6666666.378008.peg.744

12. L-Histidinol:NAD+ oxidoreductase, EC 1.1.1.23
   NAD + L-Histidinol ⇌ NADH + H+ + L-Histidinal  (cytosol_0)
   Genes: 6666666.378008.peg.3380

13. L-Histidinal:NAD+ oxidoreductase, EC 1.1.1.23
   H2O + NAD + L-Histidinal → NADH + 2 H+ + L-Histidine  (cytosol_0)
   Genes: 6666666.378008.peg.3380

14. L histidine carboxy lyase histamine forming, EC 4.1.1.22, 4.1.1.28
   H+ + L-Histidine ⇌ CO2 + Histamine  (cytosol_0)
   Genes: 6666666.378008.peg.3978 or 6666666.378008.peg.4597 or 6666666.378008.peg.3978 or 6666666.378008.peg.4597

15. Imidazole acetaldehyde:NAD+ oxidoreductase, EC 1.2.1.3
   H2O + NAD + Imidazole acetaldehyde → NADH + 2 H+ + 4-Imidazoleacetate  (cytosol_0)
   Genes: 6666666.378008.peg.4183 or 6666666.378008.peg.4183

Subsystem: Histidine metabolism